Peptidoglycan biosynthesis in Thermotoga maritima MSB8
Subsystem of Thermotoga_maritima_MSB8_GCF_000008545.1 (wupeng1998/PEAR), a genome-scale metabolic model of Thermotoga maritima MSB8. It holds 3 reactions and 2 genes.
The model file names no subsystems; reactions are grouped by the subsystem or pathway that their identifiers have in BiGG, VMH, KEGG or MetaCyc, so a group may be only a fragment of its pathway.

1. UDP-N-acetylmuramoyl-L-alanyl-gamma-D-glutamyl-meso-2,6-diaminopimeloyl-D-alanyl-D-alanine:undecaprenyl-phosphate phospho-N-acetylmuramoyl-pentapeptide-transferase
   Undecaprenyl phosphate + UDP-N-acetylmuramoyl-L-alanyl-D-glutamyl-meso-2,6-diaminopimeloyl-D-alanyl-D-alanine -> Undecaprenyl-diphospho-N-acetylmuramoyl-L-alanyl-D-glutamyl-meso-2,6-diaminopimeloyl-D-alanyl-D-alanine + UMP  (cytosol)
   Genes: WP_004082932.1

2. UDPMurAc(oyl-L-Ala-D-gamma-Glu-L-Lys-D-Ala-D-Ala):undecaprenyl-phosphate phospho-N-acetylmuramoyl-pentapeptide-transferase
   UDP-N-acetylmuramoyl-L-alanyl-gamma-D-glutamyl-L-lysyl-D-alanyl-D-alanine + Undecaprenyl phosphate <-> Undecaprenyl-diphospho-N-acetylmuramoyl-L-alanyl-gamma-D-glutamyl-L-lysyl-D-alanyl-D-alanine + UMP  (cytosol)
   Genes: WP_004082932.1

3. GLNSP3, EC 6.3.1.2
   ATP + Ammonium + Undecaprenyl-diphospho-N-acetylmuramoyl-(N-acetylglucosamine)-L-ala-D-glu-meso-2,6-diaminopimeloyl-D-ala-D-ala -> ADP + H+ + Phosphate + Undecaprenyl-diphospho-N-acetylmuramoyl-(N-acetylglucosamine)-L-alanyl-D-glutaminyl-meso-2,6-diaminopimeloyl-D-alanyl-D-alanine  (cytosol)
   Genes: WP_004080619.1